Pathway: Mismatch repair - Ruegeria sp. YS9
KEGG pathway ruy03430
Organism: Ruegeria sp. YS9 (Prokaryotes > Bacteria > Alphaproteobacteria > Ruegeria)
The steps and any description are KEGG's general ones. This genome's genes are matched to them by orthology.
Only part of this genome's gene assignments is listed here.
Class: Genetic Information Processing > Replication and repair

[Genes]
  ligA (NOR97_07310): DNA ligase (NAD+) [K01972; EC 6.5.1.2]
  dnaE (NOR97_16935): DNA polymerase III subunit alpha [K02337; EC 2.7.7.7]
  dnaN (NOR97_00010): DNA polymerase III subunit beta [K02338; EC 2.7.7.7]
  NOR97_06130: exonuclease domain-containing protein [K02342; EC 2.7.7.7]
  NOR97_13245: DNA polymerase III subunit gamma/tau [K02343; EC 2.7.7.7]
  mutS (NOR97_15455): DNA mismatch repair protein MutS [K03555]
  mutL (NOR97_14005): DNA mismatch repair protein MutL [K03572]
  xseA (NOR97_05510): exodeoxyribonuclease VII large subunit [K03601; EC 3.1.11.6]
  recJ (NOR97_05165): single-stranded-DNA-specific exonuclease [K07462; EC 3.1.-.-]
